SRR9206461.asm1 (Gibbons-Lab/2021_microbiome_course_data): Cell Envelope Biosynthesis
Organism: an organism or community that the file does not name
46 reactions and 28 genes.
The model file names no subsystems; reactions are grouped by the subsystem or pathway that their identifiers have in BiGG, VMH, KEGG or MetaCyc, so a group may be only a fragment of its pathway.

1. 3-hydroxyacyl-[acyl-carrier-protein] dehydratase (n-C8:0), EC 2.3.1.-, 2.3.1.85, 2.3.1.86, 4.2.1.58, 4.2.1.59, 4.2.1.61
   (R)-3-Hydroxyoctanoyl-[acyl-carrier protein] -> H2O + Trans-Oct-2-enoyl-[acyl-carrier protein]  (cytosol)
   Genes: k141_46_10

2. Enoyl-[acyl-carrier-protein] reductase (NADH) (n-C8:0), EC 2.3.1.-
   H+ + NADH + Trans-Oct-2-enoyl-[acyl-carrier protein] -> NAD+ + Octanoyl-ACP (n-C8:0ACP)  (cytosol)
   Genes: k141_18_20

3. Fatty-acyl-ACP hydrolase, EC 3.1.2.21
   H2O + Octanoyl-ACP (n-C8:0ACP) -> Acyl carrier protein + H+ + Octanoate (n-C8:0)  (cytosol)

4. Acyl-[acyl-carrier-protein] synthetase  (n-C14:1), EC 6.2.1.20
   Acyl carrier protein + ATP + Tetradecenoate (n-C14:1) -> AMP + Diphosphate + Cis-tetradec-7-enoyl-[acyl-carrier protein] (n-C14:1)  (cytosol)
   Genes: k141_11_32 or k141_21_9

5. Acyl-[acyl-carrier-protein] synthetase  (n-C16:1)
   Acyl carrier protein + ATP + Hexadecenoate (n-C16:1) -> AMP + Cis-hexadec-9-enoyl-[acyl-carrier protein] (n-C16:1) + Diphosphate  (cytosol)
   Genes: k141_11_32 or k141_21_9

6. Acyl-[acyl-carrier-protein] synthetase  (n-C12:0), EC 6.2.1.
   Acyl carrier protein + ATP + Dodecanoate (n-C12:0) -> AMP + Dodecanoyl-ACP (n-C12:0ACP) + Diphosphate  (cytosol)
   Genes: k141_11_32 or k141_21_9

7. Acyl-[acyl-carrier-protein] synthetase  (n-C8:0), EC 6.2.1.
   Acyl carrier protein + ATP + Octanoate (n-C8:0) -> AMP + Octanoyl-ACP (n-C8:0ACP) + Diphosphate  (cytosol)
   Genes: k141_11_32 or k141_21_9

8. D-alanine-D-alanine ligase (reversible), EC 6.3.2.4
   2 D-Alanine + ATP <-> ADP + D-Alanyl-D-alanine + H+ + Phosphate  (cytosol)
   Genes: k141_38_338 or k141_62_164

9. UDP-N-acetylmuramoyl-L-alanyl-D-glutamyl-meso-2,6-diaminopimeloyl-D-alanyl-D-alanine synthetase, EC 6.3.2.10
   D-Alanyl-D-alanine + ATP + UDP-N-acetylmuramoyl-L-alanyl-D-gamma-glutamyl-meso-2,6-diaminopimelate -> ADP + H+ + Phosphate + UDP-N-acetylmuramoyl-L-alanyl-D-glutamyl-meso-2,6-diaminopimeloyl-D-alanyl-D-alanine  (cytosol)
   Genes: k141_14_61

10. Phospho-N-acetylmuramoyl-pentapeptide-transferase (meso-2,6-diaminopimelate), EC 2.7.8.13
   Undecaprenyl phosphate + UDP-N-acetylmuramoyl-L-alanyl-D-glutamyl-meso-2,6-diaminopimeloyl-D-alanyl-D-alanine -> Undecaprenyl-diphospho-N-acetylmuramoyl-L-alanyl-D-glutamyl-meso-2,6-diaminopimeloyl-D-alanyl-D-alanine + UMP  (cytosol)
   Genes: k141_38_60

11. UDP-N-acetylglucosamine-N-acetylmuramyl-(pentapeptide)pyrophosphoryl-undecaprenol N-acetylglucosamine transferase, EC 2.4.1.227
   UDP-N-acetyl-D-glucosamine + Undecaprenyl-diphospho-N-acetylmuramoyl-L-alanyl-D-glutamyl-meso-2,6-diaminopimeloyl-D-alanyl-D-alanine -> H+ + Undecaprenyl-diphospho-N-acetylmuramoyl-(N-acetylglucosamine)-L-ala-D-glu-meso-2,6-diaminopimeloyl-D-ala-D-ala + UDP  (cytosol)
   Genes: k141_38_278

12. Fatty-acid-CoA ligase (decanoate transport via vectoral Co-A coupling)
   ATP [cytosol] + CoA [cytosol] + Decanoate (n-C10:0) [periplasm] + H+ [periplasm] -> AMP [cytosol] + Decanoyl-CoA (n-C10:0CoA) [cytosol] + H+ [cytosol] + Diphosphate [cytosol]
   Genes: k141_11_32 or k141_56_28 or k141_59_173 or k141_62_73

13. Fatty-acid-CoA thioesterase (decanoate), EC 3.1.2.2
   Decanoyl-CoA (n-C10:0CoA) + H2O -> CoA + Decanoate (n-C10:0) + H+  (cytosol)

14. Fatty-acid-CoA ligase (dodecanoate transport via vectoral Co-A coupling)
   ATP [cytosol] + CoA [cytosol] + Dodecanoate (n-C12:0) [periplasm] + H+ [periplasm] -> AMP [cytosol] + Dodecanoyl-CoA (n-C12:0CoA) [cytosol] + H+ [cytosol] + Diphosphate [cytosol]
   Genes: k141_11_32 or k141_56_28 or k141_59_173 or k141_62_73

15. Fatty-acid-CoA thioesterase (dodecanoate), EC 3.1.2.2
   Dodecanoyl-CoA (n-C12:0CoA) + H2O -> CoA + Dodecanoate (n-C12:0) + H+  (cytosol)

16. Fatty-acid-CoA ligase (tetradecanoate transport via vectoral Co-A coupling)
   ATP [cytosol] + CoA [cytosol] + H+ [periplasm] + Tetradecanoate (n-C14:0) [periplasm] -> AMP [cytosol] + H+ [cytosol] + Diphosphate [cytosol] + Tetradecanoyl-CoA (n-C14:0CoA) [cytosol]
   Genes: k141_11_32 or k141_56_28 or k141_59_173 or k141_62_73

17. Fatty-acid-CoA thioesterase (tetradecanoate), EC 3.1.2.2
   H2O + Tetradecanoyl-CoA (n-C14:0CoA) -> CoA + H+ + Tetradecanoate (n-C14:0)  (cytosol)

18. Fatty-acid-CoA ligase (tetradecenoate transport via vectoral Co-A coupling)
   ATP [cytosol] + CoA [cytosol] + H+ [periplasm] + Tetradecenoate (n-C14:1) [periplasm] -> AMP [cytosol] + H+ [cytosol] + Diphosphate [cytosol] + Tetradecenoyl-CoA (n-C14:1CoA) [cytosol]
   Genes: k141_11_32 or k141_56_28 or k141_59_173 or k141_62_73

19. Fatty-acid-CoA thioesterase (tetradecenoate)
   H2O + Tetradecenoyl-CoA (n-C14:1CoA) -> CoA + H+ + Tetradecenoate (n-C14:1)  (cytosol)

20. Fatty-acid-CoA ligase (hexadecanoate transport via vectoral Co-A coupling)
   ATP [cytosol] + CoA [cytosol] + H+ [periplasm] + Hexadecanoate (n-C16:0) [periplasm] -> AMP [cytosol] + H+ [cytosol] + Palmitoyl-CoA (n-C16:0CoA) [cytosol] + Diphosphate [cytosol]
   Genes: k141_11_32 or k141_56_28 or k141_59_173 or k141_62_73

21. Fatty-acid-CoA thioesterase (hexadecanoate), EC 3.1.2.2, 3.1.2.22
   H2O + Palmitoyl-CoA (n-C16:0CoA) -> CoA + H+ + Hexadecanoate (n-C16:0)  (cytosol)

22. Fatty-acid-CoA ligase (hexadecenoate transport via vectoral Co-A coupling)
   ATP [cytosol] + CoA [cytosol] + H+ [periplasm] + Hexadecenoate (n-C16:1) [periplasm] -> AMP [cytosol] + H+ [cytosol] + Hexadecenoyl-CoA (n-C16:1CoA) [cytosol] + Diphosphate [cytosol]
   Genes: k141_11_32 or k141_56_28 or k141_59_173 or k141_62_73

23. Fatty-acid-CoA thioesterase (hexadecenoate)
   H2O + Hexadecenoyl-CoA (n-C16:1CoA) -> CoA + H+ + Hexadecenoate (n-C16:1)  (cytosol)

24. Fatty-acid-CoA ligase (octadecanoate transport via vectoral Co-A coupling)
   ATP [cytosol] + CoA [cytosol] + H+ [periplasm] + Octadecanoate (n-C18:0) [periplasm] -> AMP [cytosol] + H+ [cytosol] + Diphosphate [cytosol] + Stearoyl-CoA (n-C18:0CoA) [cytosol]
   Genes: k141_11_32 or k141_56_28 or k141_59_173 or k141_62_73

25. Fatty-acid-CoA thioesterase (octadecanoate), EC 3.1.2.2
   H2O + Stearoyl-CoA (n-C18:0CoA) -> CoA + H+ + Octadecanoate (n-C18:0)  (cytosol)

26. Fatty-acid-CoA ligase (octadecenoate transport via vectoral Co-A coupling)
   ATP [cytosol] + CoA [cytosol] + H+ [periplasm] + Octadecenoate (n-C18:1) [periplasm] -> AMP [cytosol] + H+ [cytosol] + Octadecenoyl-CoA (n-C18:1CoA) [cytosol] + Diphosphate [cytosol]
   Genes: k141_11_32 or k141_56_28 or k141_59_173 or k141_62_73

27. Fatty-acid-CoA thioesterase (octadecenoate)
   H2O + Octadecenoyl-CoA (n-C18:1CoA) -> CoA + H+ + Octadecenoate (n-C18:1)  (cytosol)

28. Fatty-acid-CoA ligase (hexanoate transport via vectoral Co-A coupling)
   ATP [cytosol] + CoA [cytosol] + H+ [periplasm] + Hexanoate (n-C6:0) [periplasm] -> AMP [cytosol] + H+ [cytosol] + Hexanoyl-CoA (n-C6:0CoA) [cytosol] + Diphosphate [cytosol]
   Genes: k141_11_32 or k141_56_28 or k141_59_173 or k141_62_73

29. Fatty-acid-CoA thioesterase (hexanoate)
   H2O + Hexanoyl-CoA (n-C6:0CoA) -> CoA + H+ + Hexanoate (n-C6:0)  (cytosol)

30. Fatty-acid-CoA ligase (octanoate transport via vectoral Co-A coupling)
   ATP [cytosol] + CoA [cytosol] + H+ [periplasm] + Octanoate (n-C8:0) [periplasm] -> AMP [cytosol] + H+ [cytosol] + Octanoyl-CoA (n-C8:0CoA) [cytosol] + Diphosphate [cytosol]
   Genes: k141_11_32 or k141_56_28 or k141_59_173 or k141_62_73

31. Fatty-acid-CoA thioesterase (octanoate)
   H2O + Octanoyl-CoA (n-C8:0CoA) -> CoA + H+ + Octanoate (n-C8:0)  (cytosol)

32. Glucosamine-1-phosphate N-acetyltransferase, EC 2.3.1.157, 2.3.1.4
   Acetyl-CoA + D-Glucosamine 1-phosphate -> N-Acetyl-D-glucosamine 1-phosphate + CoA + H+  (cytosol)
   Genes: k141_35_7

33. UDP-N-acetylglucosamine diphosphorylase, EC 2.7.7.23
   N-Acetyl-D-glucosamine 1-phosphate + H+ + UTP -> Diphosphate + UDP-N-acetyl-D-glucosamine  (cytosol)
   Genes: k141_35_7

34. UDP-N-acetylglucosamine 1-carboxyvinyltransferase, EC 2.5.1.7
   Phosphoenolpyruvate + UDP-N-acetyl-D-glucosamine -> Phosphate + UDP-N-acetyl-3-O-(1-carboxyvinyl)-D-glucosamine  (cytosol)
   Genes: k141_37_99

35. UDP-N-acetylenolpyruvoylglucosamine reductase, EC 1.3.1.98
   H+ + NADPH + UDP-N-acetyl-3-O-(1-carboxyvinyl)-D-glucosamine -> NADP+ + UDP-N-acetylmuramate  (cytosol)
   Genes: k141_37_578

36. UDP-N-acetylmuramoyl-L-alanine synthetase, EC 6.3.2.8
   L-Alanine + ATP + UDP-N-acetylmuramate -> ADP + H+ + Phosphate + UDP-N-acetylmuramoyl-L-alanine  (cytosol)
   Genes: k141_38_279

37. UDP-N-acetylmuramoyl-L-alanyl-D-glutamate synthetase, EC 6.3.2.9
   ATP + D-Glutamate + UDP-N-acetylmuramoyl-L-alanine -> ADP + H+ + Phosphate + UDP-N-acetylmuramoyl-L-alanyl-D-glutamate  (cytosol)
   Genes: k141_38_61

38. UDP-N-acetylmuramoyl-L-alanyl-D-glutamyl-meso-2,6-diaminopimelate synthetase, EC 6.3.2.13
   Meso-2,6-Diaminoheptanedioate + ATP + UDP-N-acetylmuramoyl-L-alanyl-D-glutamate -> ADP + H+ + Phosphate + UDP-N-acetylmuramoyl-L-alanyl-D-gamma-glutamyl-meso-2,6-diaminopimelate  (cytosol)
   Genes: k141_38_59

39. UTP-glucose-1-phosphate uridylyltransferase (irreversible), EC 2.7.7.64, 2.7.7.9
   D-Glucose 1-phosphate + H+ + UTP -> Diphosphate + UDPglucose  (cytosol)
   Genes: k141_50_1

40. Glutamine-fructose-6-phosphate transaminase, EC 2.6.1.16
   D-Fructose 6-phosphate + L-Glutamine -> D-Glucosamine 6-phosphate + L-Glutamate  (cytosol)
   Genes: k141_62_18

41. Phosphoglucosamine mutase, EC 5.4.2.10
   D-Glucosamine 1-phosphate <-> D-Glucosamine 6-phosphate  (cytosol)
   Genes: k141_62_188 or k141_62_22

42. Glutamate racemase, EC 5.1.1.3
   D-Glutamate <-> L-Glutamate  (cytosol)
   Genes: k141_35_173

43. Mannose-1-phosphate guanylyltransferase (GDP), EC 2.7.7.22
   GDP + H+ + D-Mannose 1-phosphate -> GDP-D-mannose + Phosphate  (cytosol)
   Genes: k141_14_59 or k141_50_1

44. Myo-inositol 1-phosphatase, EC 3.1.3.25
   H2O + 1D-myo-Inositol 1-phosphate -> Myo-Inositol + Phosphate  (cytosol)
   Genes: k141_12_34 or k141_62_19

45. Undecaprenyl-diphosphatase
   H2O + Undecaprenyl diphosphate -> H+ + Phosphate + Undecaprenyl phosphate  (cytosol)
   Genes: k141_38_293 or k141_38_398

46. Undecaprenyl-diphosphatase (periplasm)
   H2O + Undecaprenyl diphosphate -> H+ + Phosphate + Undecaprenyl phosphate  (extracellular space)
   Genes: k141_38_293